One subsystem of Path2Models BMID000000141002, a genome-scale metabolic model of Mycoplasma hyorhinis (strain HUB-1): 1 reaction and 1 gene.
The model assigns no subsystems; reactions are grouped by the KEGG pathway of their KEGG reaction, so a group may be only a fragment of its pathway. Arrows are two-way because the pipeline did not curate directions.

reaction | equation | compartment | EC | gene rule | PMID
ATP:D-glucose 6-phosphotransferase | H(+) + beta-D-glucose 6-phosphate(2-) + ADP <=> ATP + D-glucopyranose | intracellular | 2.7.1.1, 2.7.1.2 | MHR_0166 | -

Subsystem: Streptomycin biosynthesis